Purine synthesis in Streptococcus agalactiae STIR CD 28
Subsystem of AGORA2 Streptococcus agalactiae STIR CD 28, a genome-scale metabolic model of Streptococcus agalactiae STIR CD 28, version 2.01. It holds 11 reactions and 11 genes.

reaction | equation | compartment | EC | gene rule | PMID
adenylsuccinate lyase | N6-(1,2-Dicarboxyethyl)-AMP ⇌ AMP + Fumarate | cytosol | 4.3.2.2 | (WP_000572890.1 or SAG0132_RS111875) or (SAG0132_RS111875 or WP_000572890.1) | -
adenylosuccinate lyase | (S)-2-[5-Amino-1-(5-phospho-D-ribosyl)imidazole-4-carboxamido]succinate ⇌ 5-Amino-1-(5-Phospho-D-ribosyl)imidazole-4-carboxamide + Fumarate | cytosol | 4.3.2.2 | (WP_000572890.1 or SAG0132_RS111875) or (SAG0132_RS111875 or WP_000572890.1) | -
Phosphoribosylaminoimidazolecarboxamide Formyltransferase | 10-Formyltetrahydrofolate + 5-Amino-1-(5-Phospho-D-ribosyl)imidazole-4-carboxamide ⇌ 5-Formamido-1-(5-phospho-D-ribosyl)imidazole-4-carboxamide + 5,6,7,8-Tetrahydrofolate | cytosol | 2.1.2.3 | 1154856.3.1843_12.peg | -
IMP Cyclohydrolase | Water + IMP ⇌ 5-Formamido-1-(5-phospho-D-ribosyl)imidazole-4-carboxamide | cytosol | 2.1.2.3, 3.5.4.10 | 1154856.3.1843_12.peg | -
Glutamine Phosphoribosyldiphosphate Amidotransferase | L-glutamine + Water + 5-Phospho-alpha-D-ribose 1-diphosphate → L-glutamate + Diphosphate + 5-Phospho-beta-D-ribosylamine | cytosol | 2.4.2.14 | 1154856.3.1847.peg | -
phosphoribosylglycinamide synthetase | ATP + Glycine + 5-Phospho-beta-D-ribosylamine → ADP + N1-(5-Phospho-D-ribosyl)glycinamide + proton + hydrogenphosphate | cytosol | 6.3.4.13 | 1154856.3.1830.peg | -
phosphoribosylglycinamide formyltransferase, irreversible | 10-Formyltetrahydrofolate + N1-(5-Phospho-D-ribosyl)glycinamide → N2-Formyl-N1-(5-phospho-D-ribosyl)glycinamide + proton + 5,6,7,8-Tetrahydrofolate | cytosol | 2.1.2.2 | 1154856.3.1845_3.peg | -
Phosphoribosylformylglycinamidine Synthase | ATP + N2-Formyl-N1-(5-phospho-D-ribosyl)glycinamide + L-glutamine + Water → ADP + 2-(Formamido)-N1-(5-phospho-D-ribosyl)acetamidine + L-glutamate + proton + hydrogenphosphate | cytosol | 6.3.5.3 | 1154856.3.1848_5_6.peg or 1154856.3.1848_5_6.peg | -
phosphoribosylaminoimidazole synthase | ATP + 2-(Formamido)-N1-(5-phospho-D-ribosyl)acetamidine → ADP + 5-amino-1-(5-phospho-D-ribosyl)imidazole + 2 proton + hydrogenphosphate | cytosol | 6.3.3.1 | 1154856.3.1846_8.peg | -
Phosphoribosylaminoimidazole carboxylase | 5-amino-1-(5-phospho-D-ribosyl)imidazole + ATP + Bicarbonate → 5-amino-1-(5-phospho-D-ribosyl)imidazole-4-carboxylate + ADP + proton + hydrogenphosphate | cytosol | 4.1.1.21 | 1154856.3.1828_15.peg or 1154856.3.1829_22.peg | -
phosphoribosylaminoimidazolesuccinocarboxamide synthase | 5-amino-1-(5-phospho-D-ribosyl)imidazole-4-carboxylate + L-aspartate + ATP → (S)-2-[5-Amino-1-(5-phospho-D-ribosyl)imidazole-4-carboxamido]succinate + ADP + proton + hydrogenphosphate | cytosol | 6.3.2.6 | 1154856.3.1849_10.peg | -